Purine and Pyrimidine Biosynthesis in Escherichia coli str. K-12 substr. MG1655
Subsystem of model_glucose_galactose (bioasp/seed2lp), a genome-scale metabolic model of Escherichia coli str. K-12 substr. MG1655. It holds 25 reactions and 22 genes.
The model file names no subsystems; reactions are grouped by the subsystem or pathway that their identifiers have in BiGG, VMH, KEGG or MetaCyc, so a group may be only a fragment of its pathway.

- 5-amino-1-(5-phospho-D-ribosyl)imidazole-4-carboxylate <-> 5-phosphoribosyl-5-carboxyaminoimidazole in the cytosol. Phosphoribosylaminoimidazole carboxylase (mutase rxn) (EC 5.4.99.18), encoded by purE [b0523].
- L-Aspartate + Carbamoyl phosphate -> N-Carbamoyl-L-aspartate + H+ + Phosphate in the cytosol. Aspartate carbamoyltransferase (EC 2.1.3.2), encoded by (pyrI [b4244] and pyrB [b4245]) or pyrB [b4245].
- (S)-Dihydroorotate + H2O <-> N-Carbamoyl-L-aspartate + H+ in the cytosol. Dihydroorotase (EC 3.5.2.3), encoded by pyrC [b1062].
- ATP + L-Glutamine + H2O + UTP -> ADP + CTP + L-Glutamate + 2 H+ + Phosphate in the cytosol. CTP synthase (glutamine) (EC 6.3.4.2), encoded by pyrG [b2780].
- (S)-Dihydroorotate + Ubiquinone-8 -> Orotate + Ubiquinol-8 in the cytosol. Dihydoorotic acid dehydrogenase (quinone8), encoded by pyrD [b0945].
- Orotidine 5'-phosphate + Diphosphate <-> Orotate + 5-Phospho-alpha-D-ribose 1-diphosphate in the cytosol. Orotate phosphoribosyltransferase (EC 2.4.2.10), encoded by pyrE [b3642].
- L-Glutamine + H2O + 5-Phospho-alpha-D-ribose 1-diphosphate -> L-Glutamate + Diphosphate + 5-Phospho-beta-D-ribosylamine in the cytosol. Glutamine phosphoribosyldiphosphate amidotransferase (EC 2.4.2.14), encoded by purF [b2312].
- ATP + Glycine + 5-Phospho-beta-D-ribosylamine <-> ADP + N1-(5-Phospho-D-ribosyl)glycinamide + H+ + Phosphate in the cytosol. Phosphoribosylglycinamide synthase (EC 6.3.4.13), encoded by purD [b4005].
- 10-Formyltetrahydrofolate + N1-(5-Phospho-D-ribosyl)glycinamide <-> N2-Formyl-N1-(5-phospho-D-ribosyl)glycinamide + H+ + 5,6,7,8-Tetrahydrofolate in the cytosol. Phosphoribosylglycinamide formyltransferase (EC 2.1.2.2), encoded by purN [b2500].
- ATP + N2-Formyl-N1-(5-phospho-D-ribosyl)glycinamide + L-Glutamine + H2O -> ADP + 2-(Formamido)-N1-(5-phospho-D-ribosyl)acetamidine + L-Glutamate + H+ + Phosphate in the cytosol. Phosphoribosylformylglycinamidine synthase (EC 6.3.5.3), encoded by purL [b2557].
- ATP + 2-(Formamido)-N1-(5-phospho-D-ribosyl)acetamidine -> ADP + 5-amino-1-(5-phospho-D-ribosyl)imidazole + 2 H+ + Phosphate in the cytosol. Phosphoribosylaminoimidazole synthase (EC 6.3.3.1), encoded by purM [b2499].
- 5-amino-1-(5-phospho-D-ribosyl)imidazole + ATP + Bicarbonate -> 5-phosphoribosyl-5-carboxyaminoimidazole + ADP + H+ + Phosphate in the cytosol. Phosphoribosylaminoimidazole carboxylase (EC 6.3.4.18), encoded by purK [b0522].
- 10-Formyltetrahydrofolate + 5-Amino-1-(5-Phospho-D-ribosyl)imidazole-4-carboxamide <-> 5-Formamido-1-(5-phospho-D-ribosyl)imidazole-4-carboxamide + 5,6,7,8-Tetrahydrofolate in the cytosol. Phosphoribosylaminoimidazolecarboxamide formyltransferase (EC 2.1.2.3), encoded by purH [b4006].
- H2O + IMP <-> 5-Formamido-1-(5-phospho-D-ribosyl)imidazole-4-carboxamide in the cytosol. IMP cyclohydrolase (EC 2.1.2.3, 3.5.4.10), encoded by purH [b4006].
- ATP + Formate + N1-(5-Phospho-D-ribosyl)glycinamide -> ADP + N2-Formyl-N1-(5-phospho-D-ribosyl)glycinamide + H+ + Phosphate in the cytosol. GAR transformylase-T (EC 2.1.2.-), encoded by purT [b1849].
- (S)-Dihydroorotate + Menaquinone 8 -> Menaquinol 8 + Orotate in the cytosol. Dihydroorotic acid (menaquinone-8), encoded by pyrD [b0945].
- H+ + Orotidine 5'-phosphate -> CO2 + UMP in the cytosol. Orotidine-5'-phosphate decarboxylase (EC 4.1.1.23), encoded by pyrF [b1281].
- 5-amino-1-(5-phospho-D-ribosyl)imidazole-4-carboxylate + L-Aspartate + ATP -> (S)-2-[5-Amino-1-(5-phospho-D-ribosyl)imidazole-4-carboxamido]succinate + ADP + H+ + Phosphate in the cytosol. Phosphoribosylaminoimidazolesuccinocarboxamide synthase (EC 6.3.2.6), encoded by purC [b2476].
- (S)-2-[5-Amino-1-(5-phospho-D-ribosyl)imidazole-4-carboxamido]succinate <-> 5-Amino-1-(5-Phospho-D-ribosyl)imidazole-4-carboxamide + Fumarate in the cytosol. Adenylosuccinate lyase (EC 4.3.2.2), encoded by purB [b1131].
- N6-(1,2-Dicarboxyethyl)-AMP <-> AMP + Fumarate in the cytosol. Adenylsuccinate lyase (EC 4.3.2.2), encoded by purB [b1131].
- (S)-Dihydroorotate + Fumarate -> Orotate + Succinate in the cytosol. Fumarate dependent DHORD (EC 1.3.98.1), no gene assigned.
- L-Aspartate + GTP + IMP -> N6-(1,2-Dicarboxyethyl)-AMP + GDP + 2 H+ + Phosphate in the cytosol. Adenylosuccinate synthase (EC 6.3.4.4), encoded by purA [b4177].
- GMP + 2 H+ + NADPH -> IMP + NADP+ + Ammonium in the cytosol. GMP reductase (EC 1.7.1.7), encoded by guaC [b0104].
- H2O + IMP + NAD+ -> H+ + NADH + Xanthosine 5'-phosphate in the cytosol. IMP dehydrogenase (EC 1.1.1.205), encoded by guaB [b2508].
- ATP + L-Glutamine + H2O + Xanthosine 5'-phosphate -> AMP + L-Glutamate + GMP + 2 H+ + Diphosphate in the cytosol. GMP synthase (EC 6.3.5.2), encoded by guaA [b2507].